Oscillatoria-nigro-viridis (paromita98/RECONSTRUCTION-OF-GENOME-SCALE-METABOLIC-MODEL): L-ascorbate biosynthesis VI (engineered pathway)
Organism: an organism or community that the file does not name
5 reactions and 1 gene.

reaction | equation | compartment | EC | gene rule | PMID
D-Glucono-1,5-lactone lactonohydrolase | H2O + Gluconolactone → H+ + GLCN | cytosol | 3.1.1.17, 3.1.1.18 | NC_019729_1_1735844_1735017 | -
L-Arabinono-1,5-lactone lactonohydrolase | H2O + L-Arabinono-1,5-lactone → H+ + L-Arabinonate | cytosol | 3.1.1.17, 3.1.1.18 | NC_019729_1_1735844_1735017 | -
L-Gulono-1,4-lactone lactonohydrolase | H2O + L-Gulonolactone ⇌ H+ + Gulonate | cytosol | 3.1.1.17, 3.1.1.18 | NC_019729_1_1735844_1735017 | -
epsilon-Caprolactone lactonohydrolase | H2O + 2-Oxepanone → H+ + 6-Hydroxyhexanoate | cytosol | 3.1.1.17, 3.1.1.18 | NC_019729_1_1735844_1735017 | -
L-Dehydroascorbate lactonohydrolase | H2O + Dehydroascorbate → 2,3-Dioxo-L-gulonate | cytosol | 3.1.1.17, 3.1.1.18 | NC_019729_1_1735844_1735017 | -